# Histidine metabolism - Variovorax sp. 38R
KEGG pathway vav00340
Organism: Variovorax sp. 38R (Prokaryotes > Bacteria > Betaproteobacteria > Variovorax)
Genes are placed on KEGG's reference pathway by orthology. The organism may not use every step.
Only part of this genome's gene assignments is listed here.
Class: Metabolism > Amino acid metabolism

[Histidine biosynthesis, PRPP => histidine (module M00026, complete in this genome)]
Step 1: 5-Phospho-alpha-D-ribose 1-diphosphate <=> 1-(5-Phospho-D-ribosyl)-ATP. 1-(5-Phospho-D-ribosyl)-ATP + Diphosphate <=> ATP + 5-Phospho-alpha-D-ribose 1-diphosphate (R01071, EC 2.4.2.17). Catalysed by ATP phosphoribosyltransferase: IG196_04245.
Step 2: 1-(5-Phospho-D-ribosyl)-ATP => Phosphoribosyl-AMP. Reaction R04035.
Step 3: Phosphoribosyl-AMP => 5-(5-Phospho-D-ribosylaminoformimino)-1-(5-phosphoribosyl)-imidazole-4-carboxamide. Phosphoribosyl-AMP + H2O <=> 5-(5-Phospho-D-ribosylaminoformimino)-1-(5-phosphoribosyl)-imidazole-4-carboxamide (R04037, EC 3.5.4.19). Catalysed by phosphoribosyl-AMP cyclohydrolase: hisI (IG196_04315).
Step 4: 5-(5-Phospho-D-ribosylaminoformimino)-1-(5-phosphoribosyl)-imidazole-4-carboxamide <=> N-(5'-Phospho-D-1'-ribulosylformimino)-5-amino-1-(5''-phospho-D-ribosyl)-4-imidazolecarboxamide (R04640, EC 5.3.1.16). Catalysed by phosphoribosylformimino-5-aminoimidazole carboxamide ribotide isomerase: hisA (IG196_04280).
Step 5: N-(5'-Phospho-D-1'-ribulosylformimino)-5-amino-1-(5''-phospho-D-ribosyl)-4-imidazolecarboxamide => D-erythro-1-(Imidazol-4-yl)glycerol 3-phosphate. N-(5'-Phospho-D-1'-ribulosylformimino)-5-amino-1-(5''-phospho-D-ribosyl)-4-imidazolecarboxamide + L-Glutamine <=> D-erythro-1-(Imidazol-4-yl)glycerol 3-phosphate + 1-(5'-Phosphoribosyl)-5-amino-4-imidazolecarboxamide + L-Glutamate (R04558, EC 4.3.2.10). Catalysed by imidazole glycerol-phosphate synthase subunit HisF: hisF (IG196_04310); imidazole glycerol-phosphate synthase subunit HisH: hisH (IG196_04275).
Step 6: D-erythro-1-(Imidazol-4-yl)glycerol 3-phosphate => 3-(Imidazol-4-yl)-2-oxopropyl phosphate. D-erythro-1-(Imidazol-4-yl)glycerol 3-phosphate <=> 3-(Imidazol-4-yl)-2-oxopropyl phosphate + H2O (R03457, EC 4.2.1.19). Catalysed by imidazoleglycerol-phosphate dehydratase: hisB (IG196_04270).
Step 7: 3-(Imidazol-4-yl)-2-oxopropyl phosphate <=> L-Histidinol phosphate. Reaction R03243.
Step 8: L-Histidinol phosphate => L-Histidinol. L-Histidinol phosphate + H2O <=> L-Histidinol + Orthophosphate (R03013, EC 3.1.3.15). Catalysed by histidinol-phosphatase: hisN (IG196_03325).
Step 9: L-Histidinol => L-Histidinal. L-Histidinol + NAD+ <=> L-Histidinal + NADH + H+ (R03012, EC 1.1.1.23). Catalysed by histidinol dehydrogenase: hisD (IG196_04250).
Step 10: L-Histidinal => L-Histidine. L-Histidinal + H2O + NAD+ <=> L-Histidine + NADH + H+ (R01163, EC 1.1.1.23). Catalysed by histidinol dehydrogenase: hisD.

[Histidine degradation, histidine => N-formiminoglutamate => glutamate (module M00045, complete in this genome)]
Step 1: L-Histidine => Urocanate. L-Histidine <=> Urocanate + Ammonia (R01168, EC 4.3.1.3). Catalysed by histidine ammonia-lyase: hutH (IG196_31795).
Step 2: Urocanate => 4-Imidazolone-5-propanoate. 4-Imidazolone-5-propanoate <=> Urocanate + H2O (R02914, EC 4.2.1.49). Catalysed by urocanate hydratase: IG196_31800.
Step 3: 4-Imidazolone-5-propanoate => N-Formimino-L-glutamate. Reaction R02288.
Step 4: N-Formimino-L-glutamate => N-Formyl-L-glutamate. Reaction R02286.
Step 5: N-Formyl-L-glutamate => L-Glutamate. N-Formyl-L-glutamate + H2O <=> Formate + L-Glutamate (R00525, EC 3.5.1.68). Catalysed by N-formylglutamate deformylase: hutG (IG196_31840).

[Further reactions]
L-Histidine => Hercynine. L-Histidine + 3 S-Adenosyl-L-methionine + H+ <=> Hercynine + 3 S-Adenosyl-L-homocysteine (R01169, EC 2.1.1.44). Catalysed by L-histidine Nalpha-methyltransferase: egtD (IG196_21050).
Imidazole-4-acetaldehyde => Imidazole-4-acetate. Imidazole-4-acetaldehyde + NAD+ + H2O <=> Imidazole-4-acetate + NADH + H+ (R04065, EC 1.2.1.3). Catalysed by aldehyde dehydrogenase (NAD+): IG196_09130, IG196_24635.

[Modules complete in this genome]
Histidine biosynthesis, PRPP => histidine (M00026)
Histidine degradation, histidine => N-formiminoglutamate => glutamate (M00045)
